SRR9206505.asm1 (Gibbons-Lab/2021_microbiome_course_data): One carbon pool by folate
Organism: an organism or community that the file does not name
3 reactions and 4 genes.
The model file names no subsystems; reactions are grouped by the subsystem or pathway that their identifiers have in BiGG, VMH, KEGG or MetaCyc, so a group may be only a fragment of its pathway.

reaction | equation | compartment | EC | gene rule | PMID
Dihydrofolate reductase (NAD+) | 7,8-Dihydrofolate + H+ + NADH => NAD+ + 5,6,7,8-Tetrahydrofolate | cytosol | 1.5.1.3 | k141_16_105 | -
Glycine cleavage complex | S Aminomethyldihydrolipoylprotein CH6NS2X + 5,6,7,8-Tetrahydrofolate => Dihydrolipolprotein H2S2X + 5,10-Methylenetetrahydrofolate + Ammonium | cytosol | 2.1.2.10 | k141_40_99 or (k141_40_99 and k141_66_80) | -
FGFT_1 | N1-(5-Phospho-D-ribosyl)glycinamide + H2O + 5,10-Methenyltetrahydrofolate => N2-Formyl-N1-(5-phospho-D-ribosyl)glycinamide + 2 H+ + 5,6,7,8-Tetrahydrofolate | cytosol | - | k141_31_12 | -